A KEGG organism pathway
Organism: Mucilaginibacter sp. PAMC 26640 (Prokaryotes > Bacteria > Bacteroidota > Mucilaginibacter)
Genes are placed on KEGG's reference pathway by orthology. The organism may not use every step.

[Genes]
A0256_12685: hypothetical protein [K24915]
A0256_04470: glucan endo-1,6-beta-glucosidase [K01201; EC 3.2.1.45]
A0256_13065: alpha-N-acetylglucosaminidase [K01205; EC 3.2.1.50]
A0256_08430: alpha-L-fucosidase [K01206; EC 3.2.1.51]
A0256_09195: alpha-L-fucosidase [K01206; EC 3.2.1.51]
A0256_13030: alpha-L-fucosidase [K01206; EC 3.2.1.51]
A0256_13530: carbohydrate-binding protein [K01206; EC 3.2.1.51]
A0256_18215: alpha-L-fucosidase [K01206; EC 3.2.1.51]
A0256_20215: hypothetical protein [K01206; EC 3.2.1.51]
A0256_20225: alpha-L-fucosidase [K01206; EC 3.2.1.51]
A0256_20580: carbohydrate-binding protein [K01206; EC 3.2.1.51]
A0256_23835: alpha-L-fucosidase [K01206; EC 3.2.1.51]
A0256_06510: beta-N-acetylhexosaminidase [K12373; EC 3.2.1.52]
A0256_07830: beta-N-acetylhexosaminidase [K12373; EC 3.2.1.52]
A0256_18280: beta-N-acetylhexosaminidase [K12373; EC 3.2.1.52]
A0256_20220: beta-hexosaminidase [K12373; EC 3.2.1.52]
A0256_03895: acid phosphatase [K14379; EC 3.1.3.2]
A0256_18115: glycosylasparaginase [K01444; EC 3.5.1.26]

Name of this pathway: Lysosome - Mucilaginibacter sp. PAMC 26640
KEGG pathway mup04142
Class: Cellular Processes > Transport and catabolism
